# Cardiolipin Biosynthesis CL(18:2(9Z,12Z)/16:1(9Z)/20:2(11Z,14Z)/18:2(9Z,12Z)) (SMP0657022)

Organism: Rattus norvegicus
Category: Metabolite Pathway / Metabolic
Propagated by homology from SMP0

## Summary
Cardiolipin (CL) is an important component of the inner mitochondrial membrane where it constitutes about 20% of the total lipid composition. It is essential for the optimal function of numerous enzymes that are involved in mitochondrial energy metabolism (Wikipedia). Cardiolipin biosynthesis occurs mainly in the mitochondria, but there also exists an alternative synthesis route for CDP-diacylglycerol that takes place in the endoplasmic reticulum. This second route may supplement this pathway. All membrane-localized enzymes are coloured dark green in the image. First, dihydroxyacetone phosphate (or glycerone phosphate) from glycolysis is used by the cytosolic enzyme glycerol-3-phosphate dehydrogenase [NAD(+)] to synthesize sn-glycerol 3-phosphate. Second, the mitochondrial outer membrane enzyme glycerol-3-phosphate acyltransferase esterifies an acyl-group to the sn-1 position of sn-glycerol 3-phosphate to form 1-acyl-sn-glycerol 3-phosphate (lysophosphatidic acid or LPA). Third, the enzyme 1-acyl-sn-glycerol-3-phosphate acyltransferase converts LPA into phosphatidic acid (PA or 1,2-diacyl-sn-glycerol 3-phosphate) by esterifying an acyl-group to the sn-2 position of the glycerol backbone. PA is then transferred to the inner mitochondrial membrane to continue cardiolipin synthesis. Fourth, magnesium-dependent phosphatidate cytidylyltransferase catalyzes the conversion of PA into CDP-diacylglycerol. Fifth, CDP-diacylglycerol--glycerol-3-phosphate 3-phosphatidyltransferase synthesizes phosphatidylglycerophosphate (PGP). Sixth, phosphatidylglycerophosphatase and protein-tyrosine phosphatase dephosphorylates PGP to form phosphatidylglycerol (PG). Last, cardiolipin synthase catalyzes the synthesis of cardiolipin by transferring a phosphatidyl group from a second CDP-diacylglycerol to PG. It requires a divalent metal cation cofactor.

## References
PMID 15057822, PMID 22673903, PMID 15489334, PMID 15632090